AGORA2 Staphylococcus epidermidis NIH04008: NAD metabolism
Organism: Staphylococcus epidermidis NIH04008
12 reactions and 11 genes.

1. NAD Kinase (NADK), EC 2.7.1.23
   ATP + NAD+ => ADP + H+ + NADP+  (cytosol)
   Genes: HMPREF9972_RS08135

2. NAD kinase (dTTP) (NADK2), EC 2.7.1.23
   dTTP + NAD+ => dTDP + H+ + NADP+  (cytosol)
   Genes: HMPREF9972_RS08135

3. nicotinamide-nucleotide adenylyltransferase (NMNAT), EC 2.7.7.1, 2.7.7.18
   ATP + H+ + NMN => NAD+ + Diphosphate  (cytosol)
   Genes: HMPREF9972_RS09215

4. NMN phosphatase (NMNPH), EC 3.1.3.2
   ADP + H+ + NMN => ATP + N-Ribosylnicotinamide  (cytosol)
   Genes: HMPREF9972_RS06985

5. Purine-Nucleoside Phosphorylase (PNP), EC 2.4.2.-, 2.4.2.1
   phosphate + N-Ribosylnicotinamide <=> H+ + Nicotinamide + alpha-D-Ribose 1-phosphate  (cytosol)
   Genes: HMPREF9972_RS11510 or WP_002440540.1

6. nicotinamidase (NNAM), EC 3.5.1.19
   H2O + Nicotinamide => Nicotinate + Ammonium  (cytosol)
   Genes: HMPREF9972_RS12670

7. NAPRTase (NAPRT), EC 2.4.2.11
   H+ + Nicotinate + 5-Phospho-alpha-D-ribose 1-diphosphate => Nicotinate D-ribonucleotide + Diphosphate  (cytosol)
   Genes: EQW00_RS04735 or HMPREF9972_RS12650

8. Nicotinate-Nucleotide Adenylyltransferase (NNATr), EC 2.7.7.1, 2.7.7.18
   ATP + H+ + Nicotinate D-ribonucleotide => Deamino-NAD+ + Diphosphate  (cytosol)
   Genes: 979222.3.1821_4.peg

9. NAD synthase (nh3) (NADS1), EC 6.3.1.5, 6.3.5.1
   ATP + Deamino-NAD+ + Ammonium => AMP + H+ + NAD+ + Diphosphate  (cytosol)
   Genes: 979222.3.2503.peg

10. NAD Synthase (Glutamine-Hydrolysing) (NADS2), EC 6.3.5.1
   ATP + Deamino-NAD+ + L-glutamine + H2O => AMP + L-glutamate + H+ + NAD+ + Diphosphate  (cytosol)
   Genes: purS

11. Nicotinate-nucleotide dimethylbenzimidazole phosphoribosyltransferase (NNDMBRT), EC 2.4.2.21
   5,6-Dimethylbenzimidazole + Nicotinate D-ribonucleotide => N1-(5-Phospho-alpha-D-ribosyl)-5,6-dimethylbenzimidazole + H+ + Nicotinate  (cytosol)

12. nucleotide phosphatase (NP1_r), EC 2.4.2.1
   H+ + Nicotinate + alpha-D-Ribose 1-phosphate <=> Nicotinate D-ribonucleoside + phosphate  (cytosol)
   Genes: HMPREF9972_RS11510 or WP_002440540.1

Genes: HMPREF9972_RS08135, 979222.3.2503.peg, purS, EQW00_RS04735, HMPREF9972_RS12650, HMPREF9972_RS09215, HMPREF9972_RS06985, HMPREF9972_RS12670, 979222.3.1821_4.peg, HMPREF9972_RS11510, WP_002440540.1